# Carbon metabolism - Streptomyces durmitorensis
KEGG pathway sdur01200
Organism: Streptomyces durmitorensis (Prokaryotes > Bacteria > Actinomycetota > Streptomyces)
Derived from the reference map by orthology, which does not show that the pathway is active here.
Class: Pathway map

Carbon metabolism is the most basic aspect of life. This map presents an overall view of central carbon metabolism, where the number of carbons is shown for each compound denoted by a circle, excluding a cofactor (CoA, CoM, THF, or THMPT) that is replaced by an asterisk. The map contains carbon utilization pathways of glycolysis (map00010), pentose phosphate pathway (map00030), and citrate cycle (map00020), and six known carbon fixation pathways (map00710 and map00720) as well as some pathways of methane metabolism (map00680). The six carbon fixation pathways are: (1) reductive pentose phosphate cycle (Calvin cycle) in plants and cyanobacteria that perform oxygenic photosynthesis, (2) reductive citrate cycle in photosynthetic green sulfur bacteria and some chemolithoautotrophs, (3) 3-hydroxypropionate bi-cycle in photosynthetic green nonsulfur bacteria, two variants of 4-hydroxybutyrate pathways in Crenarchaeota called (4) hydroxypropionate-hydroxybutyrate cycle and (5) dicarboxylate-hydroxybutyrate cycle, and (6) reductive acetyl-CoA pathway in methanogenic bacteria.

## Pentose phosphate pathway (Pentose phosphate cycle) (module M00004, complete in this genome)
1) beta-D-Glucose 6-phosphate => D-Glucono-1,5-lactone 6-phosphate. beta-D-Glucose 6-phosphate + NADP+ <=> D-Glucono-1,5-lactone 6-phosphate + NADPH + H+ (R02736, EC 1.1.1.363, 1.1.1.49). Catalysed by glucose-6-phosphate 1-dehydrogenase: zwf (M4V62_31720). Alternatively: beta-D-Glucose 6-phosphate + NAD+ <=> D-Glucono-1,5-lactone 6-phosphate + NADH + H+ (R10907, EC 1.1.1.363). Catalysed by glucose-6-phosphate 1-dehydrogenase: zwf.
2) D-Glucono-1,5-lactone 6-phosphate => 6-Phospho-D-gluconate. D-Glucono-1,5-lactone 6-phosphate + H2O <=> 6-Phospho-D-gluconate (R02035, EC 3.1.1.31). Catalysed by 6-phosphogluconolactonase: pgl (M4V62_31710); 6-phosphogluconolactonase: M4V62_38495.
3) 6-Phospho-D-gluconate => D-Ribulose 5-phosphate. 6-Phospho-D-gluconate + NADP+ <=> D-Ribulose 5-phosphate + CO2 + NADPH + H+ (R01528, EC 1.1.1.44). Catalysed by 6-phosphogluconate dehydrogenase: gndA (M4V62_05925), gnd (M4V62_21590). Alternatively: 6-Phospho-D-gluconate + NAD+ <=> D-Ribulose 5-phosphate + CO2 + NADH + H+ (R10221, EC 1.1.1.343). Catalysed by 6-phosphogluconate dehydrogenase: gndA, gnd.
4) D-Ribulose 5-phosphate <=> D-Xylulose 5-phosphate (R01529, EC 5.1.3.1). Catalysed by ribulose-phosphate 3-epimerase: rpe (M4V62_34755).
5) From the product of step 3: D-Ribulose 5-phosphate <=> D-Ribose 5-phosphate. D-Ribose 5-phosphate <=> D-Ribulose 5-phosphate (R01056, EC 5.3.1.6). Catalysed by ribose 5-phosphate isomerase B: M4V62_27620.
6) D-Ribose 5-phosphate + D-Xylulose 5-phosphate <=> Sedoheptulose 7-phosphate + D-Glyceraldehyde 3-phosphate. Sedoheptulose 7-phosphate + D-Glyceraldehyde 3-phosphate <=> D-Ribose 5-phosphate + D-Xylulose 5-phosphate (R01641, EC 2.2.1.1). Catalysed by transketolase: M4V62_07375, M4V62_07380, M4V62_08990, tkt (M4V62_31730).
7) Sedoheptulose 7-phosphate + D-Glyceraldehyde 3-phosphate <=> D-Erythrose 4-phosphate + D-Fructose 6-phosphate (R08575, EC 2.2.1.2). Catalysed by transaldolase: M4V62_06615, tal (M4V62_31725).
8) D-Erythrose 4-phosphate + D-Xylulose 5-phosphate <=> D-Fructose 6-phosphate + D-Glyceraldehyde 3-phosphate. D-Fructose 6-phosphate + D-Glyceraldehyde 3-phosphate <=> D-Erythrose 4-phosphate + D-Xylulose 5-phosphate (R01067, EC 2.2.1.1). Catalysed by transketolase: M4V62_07375, M4V62_07380, M4V62_08990, tkt.
9) D-Fructose 6-phosphate <=> alpha-D-Glucose 6-phosphate. alpha-D-Glucose 6-phosphate <=> D-Fructose 6-phosphate (R13199, EC 5.3.1.9). Catalysed by glucose-6-phosphate isomerase: pgi (M4V62_31705).
10) alpha-D-Glucose 6-phosphate <=> beta-D-Glucose 6-phosphate (R02739, EC 5.3.1.9). Catalysed by glucose-6-phosphate isomerase: pgi.

## Glycolysis (Embden-Meyerhof pathway), glucose => pyruvate (module M00001, complete in this genome)
1) alpha-D-Glucose => alpha-D-Glucose 6-phosphate. ATP + alpha-D-Glucose <=> ADP + alpha-D-Glucose 6-phosphate (R01786, EC 2.7.1.2). Catalysed by glucokinase: M4V62_03315, M4V62_09810, M4V62_23440, M4V62_30450, M4V62_36780. Alternatively: Polyphosphate + alpha-D-Glucose <=> Polyphosphate + alpha-D-Glucose 6-phosphate (R02189, EC 2.7.1.63). Catalysed by polyphosphate glucokinase: M4V62_16505.
2) alpha-D-Glucose 6-phosphate <=> D-Fructose 6-phosphate. Reaction R13199 (pgi), as in step 9 of module M00004.
3) D-Fructose 6-phosphate => D-Fructose 1,6-bisphosphate. ATP + D-Fructose 6-phosphate <=> ADP + D-Fructose 1,6-bisphosphate (R00756, EC 2.7.1.11). Catalysed by ATP-dependent phosphofructokinase / diphosphate-dependent phosphofructokinase: M4V62_04750, M4V62_14545, M4V62_30485.
4) D-Fructose 1,6-bisphosphate <=> Glycerone phosphate + D-Glyceraldehyde 3-phosphate (R01068, EC 4.1.2.13). Catalysed by fructose-bisphosphate aldolase, class II: fbaA (M4V62_20775), M4V62_23425.
5) Glycerone phosphate <=> D-Glyceraldehyde 3-phosphate. D-Glyceraldehyde 3-phosphate <=> Glycerone phosphate (R01015, EC 5.3.1.1). Catalysed by triosephosphate isomerase (TIM): tpiA (M4V62_31690).
6) D-Glyceraldehyde 3-phosphate <=> 3-Phospho-D-glyceroyl phosphate. D-Glyceraldehyde 3-phosphate + Orthophosphate + NAD+ <=> 3-Phospho-D-glyceroyl phosphate + NADH + H+ (R01061, EC 1.2.1.12). Catalysed by glyceraldehyde 3-phosphate dehydrogenase (phosphorylating): gap (M4V62_31680), M4V62_40695.
7) 3-Phospho-D-glyceroyl phosphate <=> 3-Phospho-D-glycerate. ATP + 3-Phospho-D-glycerate <=> ADP + 3-Phospho-D-glyceroyl phosphate (R01512, EC 2.7.2.3). Catalysed by phosphoglycerate kinase: M4V62_31685.
8) 3-Phospho-D-glycerate <=> 2-Phospho-D-glycerate. 2-Phospho-D-glycerate <=> 3-Phospho-D-glycerate (R01518, EC 5.4.2.11). Catalysed by 2,3-bisphosphoglycerate-dependent phosphoglycerate mutase: M4V62_23215.
9) 2-Phospho-D-glycerate <=> Phosphoenolpyruvate. 2-Phospho-D-glycerate <=> Phosphoenolpyruvate + H2O (R00658, EC 4.2.1.11). Catalysed by enolase 1/2/3: eno (M4V62_25070).
10) Phosphoenolpyruvate => Pyruvate. ATP + Pyruvate <=> ADP + Phosphoenolpyruvate (R00200, EC 2.7.1.40). Catalysed by pyruvate kinase: pyk (M4V62_14560), pyk (M4V62_31130).

## Citrate cycle (TCA cycle, Krebs cycle) (module M00009, complete in this genome)
1) Acetyl-CoA + Oxaloacetate <=> Citrate. Citrate + CoA <=> Acetyl-CoA + H2O + Oxaloacetate (R00351, EC 2.3.3.1). Catalysed by citrate synthase: M4V62_12250, M4V62_12255, M4V62_23930, M4V62_27140.
2) Citrate => Isocitrate. Citrate <=> cis-Aconitate + H2O (R01325, EC 4.2.1.3). Catalysed by aconitate hydratase: acnA (M4V62_11590). Then: Isocitrate <=> cis-Aconitate + H2O (R01900, EC 4.2.1.3). Catalysed by aconitate hydratase: acnA. Alternatively: Citrate <=> Isocitrate (R01324, EC 4.2.1.3). Catalysed by aconitate hydratase: acnA.
3) Isocitrate => 2-Oxoglutarate. Isocitrate + NADP+ <=> Oxalosuccinate + NADPH + H+ (R01899, EC 1.1.1.42). Catalysed by isocitrate dehydrogenase: M4V62_37895. Then: Oxalosuccinate <=> 2-Oxoglutarate + CO2 (R00268, EC 1.1.1.42). Catalysed by isocitrate dehydrogenase: M4V62_37895. Alternatively: Isocitrate + NADP+ <=> 2-Oxoglutarate + CO2 + NADPH + H+ (R00267, EC 1.1.1.42). Catalysed by isocitrate dehydrogenase: M4V62_37895.
4) 2-Oxoglutarate + Enzyme N6-(lipoyl)lysine => [Dihydrolipoyllysine-residue succinyltransferase] S-succinyldihydrolipoyllysine. 2-Oxoglutarate + Thiamin diphosphate <=> 3-Carboxy-1-hydroxypropyl-ThPP + CO2 (R00621, EC 1.2.4.2). Catalysed by multifunctional 2-oxoglutarate metabolism enzyme: M4V62_15175. Then: 3-Carboxy-1-hydroxypropyl-ThPP + Enzyme N6-(lipoyl)lysine <=> [Dihydrolipoyllysine-residue succinyltransferase] S-succinyldihydrolipoyllysine + Thiamin diphosphate (R03316, EC 1.2.4.2). Catalysed by multifunctional 2-oxoglutarate metabolism enzyme: M4V62_15175. Alternatively: 2-Oxoglutarate + Enzyme N6-(lipoyl)lysine <=> [Dihydrolipoyllysine-residue succinyltransferase] S-succinyldihydrolipoyllysine + CO2 (R01700, EC 1.2.4.2). Catalysed by multifunctional 2-oxoglutarate metabolism enzyme: M4V62_15175.
5) [Dihydrolipoyllysine-residue succinyltransferase] S-succinyldihydrolipoyllysine => Succinyl-CoA + Enzyme N6-(dihydrolipoyl)lysine. Succinyl-CoA + Enzyme N6-(dihydrolipoyl)lysine <=> CoA + [Dihydrolipoyllysine-residue succinyltransferase] S-succinyldihydrolipoyllysine (R02570, EC 2.3.1.61). Catalysed by multifunctional 2-oxoglutarate metabolism enzyme: M4V62_15175.
6) Enzyme N6-(dihydrolipoyl)lysine => Enzyme N6-(lipoyl)lysine. Enzyme N6-(dihydrolipoyl)lysine + NAD+ <=> Enzyme N6-(lipoyl)lysine + NADH + H+ (R07618, EC 1.8.1.4). Catalysed by dihydrolipoyl dehydrogenase: lpdA (M4V62_03855), lpdA (M4V62_30170).
- Alternative to steps 4-5: 2-Oxoglutarate <=> Succinyl-CoA. 2 Reduced ferredoxin + Succinyl-CoA + CO2 + 2 H+ <=> 2 Oxidized ferredoxin + 2-Oxoglutarate + CoA (R01197, EC 1.2.7.11, 1.2.7.3). Catalysed by 2-oxoglutarate/2-oxoacid ferredoxin oxidoreductase subunit alpha: M4V62_18610; 2-oxoglutarate/2-oxoacid ferredoxin oxidoreductase subunit beta: M4V62_18615.
7) Succinyl-CoA <=> Succinate. ATP + Succinate + CoA <=> ADP + Orthophosphate + Succinyl-CoA (R00405, EC 6.2.1.5). Catalysed by succinyl-CoA synthetase alpha subunit: sucD (M4V62_08550), sucD (M4V62_17830); succinyl-CoA synthetase beta subunit: sucC (M4V62_08555), sucC (M4V62_17835).
8) Succinate <=> Fumarate. Quinone + Succinate <=> Hydroquinone + Fumarate (R02164, EC 1.3.5.1). Catalysed by succinate dehydrogenase flavoprotein subunit: M4V62_05540, M4V62_16145, sdhA (M4V62_17470); succinate dehydrogenase iron-sulfur subunit: M4V62_05535, M4V62_16150, M4V62_17475; succinate dehydrogenase cytochrome b subunit: M4V62_05545, sdhC (M4V62_17460); succinate dehydrogenase membrane anchor subunit: M4V62_17465.
9) Fumarate <=> (S)-Malate. (S)-Malate <=> Fumarate + H2O (R01082, EC 4.2.1.2). Catalysed by fumarate hydratase, class I: M4V62_16555; fumarate hydratase, class II: M4V62_16565.
10) (S)-Malate <=> Oxaloacetate. (S)-Malate + NAD+ <=> Oxaloacetate + NADH + H+ (R00342, EC 1.1.1.37). Catalysed by malate dehydrogenase: M4V62_17750.

## Glyoxylate cycle (module M00012, complete in this genome)
1) Acetyl-CoA + Oxaloacetate <=> Citrate. Reaction R00351 (M4V62_12250, M4V62_12255, M4V62_23930, M4V62_27140), as in step 1 of module M00009.
2) Citrate => cis-Aconitate. Reaction R01325 (acnA), as in step 2 of module M00009.
3) cis-Aconitate => Isocitrate. Reaction R01900 (acnA), as in step 2 of module M00009.
4) Isocitrate => Glyoxylate. Isocitrate <=> Succinate + Glyoxylate (R00479, EC 4.1.3.1). Catalysed by isocitrate/methylisocitrate lyase: aceA (M4V62_05220).
5) Acetyl-CoA + Glyoxylate <=> (S)-Malate. (S)-Malate + CoA <=> Acetyl-CoA + H2O + Glyoxylate (R00472, EC 2.3.3.9). Catalysed by malate synthase: aceB (M4V62_05225), aceB (M4V62_09935).
6) (S)-Malate <=> Oxaloacetate. Reaction R00342 (M4V62_17750), as in step 10 of module M00009.

## Glycine cleavage system (module M00621, complete in this genome)
1) Glycine + Lipoylprotein <=> [Protein]-S8-aminomethyldihydrolipoyllysine + CO2 (R03425, EC 1.4.4.2). Catalysed by glycine cleavage system P protein (glycine dehydrogenase): gcvP (M4V62_35290).
2) [Protein]-S8-aminomethyldihydrolipoyllysine + Tetrahydrofolate <=> Dihydrolipoylprotein + 5,10-Methylenetetrahydrofolate + Ammonia (R04125, EC 2.1.2.10). Catalysed by glycine cleavage system T protein (aminomethyltransferase): gcvT (M4V62_14170).
3) Dihydrolipoylprotein => Lipoylprotein. Dihydrolipoylprotein + NAD+ <=> Lipoylprotein + NADH + H+ (R03815, EC 1.8.1.4). Catalysed by dihydrolipoyl dehydrogenase: lpdA.
4) From the substrate of step 2: Glycine + Tetrahydrofolate => Ammonia + 5,10-Methylenetetrahydrofolate. Glycine + Tetrahydrofolate + NAD+ <=> 5,10-Methylenetetrahydrofolate + Ammonia + CO2 + NADH + H+ (R01221, EC 1.4.1.27). Catalysed by glycine cleavage system P protein (glycine dehydrogenase): gcvP; dihydrolipoyl dehydrogenase: lpdA; glycine cleavage system T protein (aminomethyltransferase): gcvT; glycine cleavage system H protein: gcvH (M4V62_14175).

## Serine biosynthesis, glycerate-3P => serine (module M00020, complete in this genome)
1) 3-Phospho-D-glycerate => 3-Phosphonooxypyruvate. 3-Phospho-D-glycerate + NAD+ <=> 3-Phosphonooxypyruvate + NADH + H+ (R01513, EC 1.1.1.95). Catalysed by D-3-phosphoglycerate dehydrogenase / 2-oxoglutarate reductase: serA (M4V62_13925), M4V62_37955.
2) 3-Phosphonooxypyruvate => O-Phospho-L-serine. O-Phospho-L-serine + 2-Oxoglutarate <=> 3-Phosphonooxypyruvate + L-Glutamate (R04173, EC 2.6.1.52). Catalysed by phosphoserine aminotransferase: serC (M4V62_23865).
3) O-Phospho-L-serine => L-Serine. O-Phospho-L-serine + H2O <=> L-Serine + Orthophosphate (R00582, EC 3.1.3.3). Catalysed by phosphoserine phosphatase: M4V62_21810, serB (M4V62_32475).

## Propanoyl-CoA metabolism, propanoyl-CoA => succinyl-CoA (module M00741, complete in this genome)
1) Propanoyl-CoA => (S)-Methylmalonyl-CoA. ATP + Propanoyl-CoA + HCO3- <=> ADP + Orthophosphate + (S)-Methylmalonyl-CoA (R01859, EC 6.4.1.3). Catalysed by acetyl-CoA/propionyl-CoA/long-chain acyl-CoA carboxylase, biotin carboxylase, biotin carboxyl carrier protein: M4V62_17105; propionyl-CoA/long-chain acyl-CoA carboxylase carboxyl transferase subunit: M4V62_17085; acyl-CoA carboxylase epsilon subunit: M4V62_17090.
2) (S)-Methylmalonyl-CoA => (R)-Methylmalonyl-CoA. (R)-Methylmalonyl-CoA <=> (S)-Methylmalonyl-CoA (R02765, EC 5.1.99.1). Catalysed by methylmalonyl-CoA/ethylmalonyl-CoA epimerase: mce (M4V62_14725).
3) (R)-Methylmalonyl-CoA <=> Succinyl-CoA (R00833, EC 5.4.99.2). Catalysed by methylmalonyl-CoA mutase: scpA (M4V62_35945), mutA (M4V62_35950); methylmalonyl-CoA mutase, N-terminal domain: M4V62_17395.

## Phosphate acetyltransferase-acetate kinase pathway, acetyl-CoA => acetate (module M00579, complete in this genome)
1) Acetyl-CoA <=> Acetyl phosphate. Acetyl-CoA + Orthophosphate <=> CoA + Acetyl phosphate (R00230, EC 2.3.1.8). Catalysed by phosphate acetyltransferase: pta (M4V62_14550).
2) Acetyl phosphate <=> Acetate. ATP + Acetate <=> ADP + Acetyl phosphate (R00315, EC 2.7.2.1). Catalysed by acetate kinase: M4V62_14555.

## Reductive pentose phosphate cycle (Calvin cycle) (module M00165, partly present)
1) CO2 + D-Ribulose 1,5-bisphosphate => 3-Phospho-D-glycerate. Reaction R00024. No gene is listed for this step.
2) 3-Phospho-D-glycerate <=> 3-Phospho-D-glyceroyl phosphate. Reaction R01512 (M4V62_31685), as in step 7 of module M00001.
3) 3-Phospho-D-glyceroyl phosphate <=> D-Glyceraldehyde 3-phosphate. Reaction R01061 (gap, M4V62_40695), as in step 6 of module M00001.
4) D-Glyceraldehyde 3-phosphate <=> Glycerone phosphate. Reaction R01015 (tpiA), as in step 5 of module M00001.
5) D-Glyceraldehyde 3-phosphate + Glycerone phosphate <=> D-Fructose 1,6-bisphosphate. Reaction R01068 (fbaA, M4V62_23425), as in step 4 of module M00001.
6) D-Fructose 1,6-bisphosphate => D-Fructose 6-phosphate. D-Fructose 1,6-bisphosphate + H2O <=> D-Fructose 6-phosphate + Orthophosphate (R00762, EC 3.1.3.11). Catalysed by fructose-1,6-bisphosphatase II: glpX (M4V62_16540).
7) D-Fructose 6-phosphate + D-Glyceraldehyde 3-phosphate <=> D-Erythrose 4-phosphate + D-Xylulose 5-phosphate. Reaction R01067 (M4V62_07375, M4V62_07380, M4V62_08990, tkt), as in step 8 of module M00004.
8) D-Erythrose 4-phosphate + Glycerone phosphate => Sedoheptulose 1,7-bisphosphate. Sedoheptulose 1,7-bisphosphate <=> Glycerone phosphate + D-Erythrose 4-phosphate (R01829, EC 4.1.2.13). Catalysed by fructose-bisphosphate aldolase, class II: fbaA, M4V62_23425.
9) From the product of step 7: D-Erythrose 4-phosphate + D-Fructose 6-phosphate <=> Sedoheptulose 7-phosphate + D-Glyceraldehyde 3-phosphate. Reaction R08575 (M4V62_06615, tal), as in step 7 of module M00004.
10) From the product of step 8: Sedoheptulose 1,7-bisphosphate => Sedoheptulose 7-phosphate. Reaction R01845. No gene is listed for this step.
11) Sedoheptulose 7-phosphate + D-Glyceraldehyde 3-phosphate <=> D-Ribose 5-phosphate + D-Xylulose 5-phosphate. Reaction R01641 (M4V62_07375, M4V62_07380, M4V62_08990, tkt), as in step 6 of module M00004.
12) D-Ribose 5-phosphate <=> D-Ribulose 5-phosphate. Reaction R01056 (M4V62_27620), as in step 5 of module M00004.
13) From the product of step 11: D-Xylulose 5-phosphate <=> D-Ribulose 5-phosphate. Reaction R01529 (rpe), as in step 4 of module M00004.
14) D-Ribulose 5-phosphate => D-Ribulose 1,5-bisphosphate. Reaction R01523. No gene is listed for this step.

## Reductive citrate cycle (Arnon-Buchanan cycle) (module M00173, partly present)
1) Acetyl-CoA <=> Pyruvate. 2 Reduced ferredoxin + Acetyl-CoA + CO2 + 2 H+ <=> 2 Oxidized ferredoxin + Pyruvate + CoA (R01196, EC 1.2.7.11). Catalysed by 2-oxoglutarate/2-oxoacid ferredoxin oxidoreductase subunit alpha: M4V62_18610; 2-oxoglutarate/2-oxoacid ferredoxin oxidoreductase subunit beta: M4V62_18615.
2) Pyruvate => Phosphoenolpyruvate. ATP + Pyruvate + Orthophosphate <=> AMP + Phosphoenolpyruvate + Diphosphate (R00206, EC 2.7.9.1). Catalysed by pyruvate, orthophosphate dikinase: ppdK (M4V62_28395).
3) Phosphoenolpyruvate => Oxaloacetate. Orthophosphate + Oxaloacetate <=> H2O + Phosphoenolpyruvate + CO2 (R00345, EC 4.1.1.31). Catalysed by phosphoenolpyruvate carboxylase: ppc (M4V62_24895).
4) Oxaloacetate <=> (S)-Malate. Reaction R00342 (M4V62_17750), as in step 10 of module M00009.
5) (S)-Malate <=> Fumarate. Reaction R01082 (M4V62_16555, M4V62_16565), as in step 9 of module M00009.
6) Fumarate <=> Succinate. Reaction R02164 (M4V62_05540, M4V62_16145, sdhA, M4V62_05535, M4V62_16150, M4V62_17475, M4V62_05545, sdhC, M4V62_17465), as in step 8 of module M00009.
7) Succinate <=> Succinyl-CoA. Reaction R00405 (sucD, sucC), as in step 7 of module M00009.
8) Succinyl-CoA <=> 2-Oxoglutarate. Reaction R01197 (M4V62_18610, M4V62_18615), as in the alternative to steps 4-5 of module M00009.
9) 2-Oxoglutarate <=> Isocitrate. Reaction R00267 (M4V62_37895), as in step 3 of module M00009.
10) Isocitrate => cis-Aconitate. Reaction R01900 (acnA), as in step 2 of module M00009.
11) cis-Aconitate => Citrate. Reaction R01325 (acnA), as in step 2 of module M00009.
12) Citrate => (3S)-Citryl-CoA. Reaction R01322. No gene is listed for this step.
13) (3S)-Citryl-CoA => Oxaloacetate + Acetyl-CoA. Reaction R00354. No gene is listed for this step.

## Photorespiration (module M00532, partly present)
1) D-Ribulose 1,5-bisphosphate => 2-Phosphoglycolate + 3-Phospho-D-glycerate. Reaction R03140. No gene is listed for this step.
2) 2-Phosphoglycolate => Glycolate. Reaction R01334. No gene is listed for this step.
3) Glycolate + Oxygen => Glyoxylate + Hydrogen peroxide. Reaction R00475. No gene is listed for this step.
4) Hydrogen peroxide => Oxygen. 2 Hydrogen peroxide <=> Oxygen + 2 H2O (R00009, EC 1.11.1.6). Catalysed by catalase: M4V62_02625, M4V62_10250, M4V62_15560.
5) From the product of step 3: Glyoxylate + L-Glutamate => 2-Oxoglutarate + Glycine. Glycine + 2-Oxoglutarate <=> Glyoxylate + L-Glutamate (R00372, EC 2.6.1.44). Catalysed by alanine-glyoxylate transaminase / serine-glyoxylate transaminase / serine-pyruvate transaminase: M4V62_41365.
- Alternative to step 5: Glyoxylate => Glycine. L-Alanine + Glyoxylate <=> Pyruvate + Glycine (R00369, EC 2.6.1.44). Catalysed by alanine-glyoxylate transaminase / serine-glyoxylate transaminase / serine-pyruvate transaminase: M4V62_41365.
6) Glycine => L-Serine. 5,10-Methylenetetrahydrofolate + Glycine + H2O <=> Tetrahydrofolate + L-Serine (R00945, EC 2.1.2.1). Catalysed by glycine hydroxymethyltransferase: M4V62_14180, M4V62_14895, M4V62_17620, M4V62_38240.
7) L-Serine + Glyoxylate <=> Hydroxypyruvate + Glycine (R00588, EC 2.6.1.45). Catalysed by alanine-glyoxylate transaminase / serine-glyoxylate transaminase / serine-pyruvate transaminase: M4V62_41365.
8) Hydroxypyruvate => D-Glycerate. Reaction R01388 or R01392. No gene is listed for this step.
9) D-Glycerate => 3-Phospho-D-glycerate. Reaction R01514. No gene is listed for this step.
10) From the product of step 7: Glycine => Ammonia. Reaction R01221 (gcvP, lpdA, gcvT, gcvH), as in step 4 of module M00621.

## Semi-phosphorylative Entner-Doudoroff pathway, gluconate => glycerate-3P (module M00308, partly present)
1) D-Gluconic acid => 2-Dehydro-3-deoxy-D-gluconate. Reaction R01538. No gene is listed for this step.
2) 2-Dehydro-3-deoxy-D-gluconate => 2-Dehydro-3-deoxy-6-phospho-D-gluconate. ATP + 2-Dehydro-3-deoxy-D-gluconate <=> ADP + 2-Dehydro-3-deoxy-6-phospho-D-gluconate (R01541, EC 2.7.1.45). Catalysed by 2-dehydro-3-deoxygluconokinase: M4V62_16775, M4V62_29040.
3) 2-Dehydro-3-deoxy-6-phospho-D-gluconate <=> D-Glyceraldehyde 3-phosphate + Pyruvate (R05605, EC 4.1.2.14). Catalysed by 2-dehydro-3-deoxyphosphogluconate aldolase / (4S)-4-hydroxy-2-oxoglutarate aldolase: M4V62_29045, eda (M4V62_29420).
4) D-Glyceraldehyde 3-phosphate <=> 3-Phospho-D-glyceroyl phosphate. Reaction R01061 (gap, M4V62_40695), as in step 6 of module M00001.
5) 3-Phospho-D-glyceroyl phosphate <=> 3-Phospho-D-glycerate. Reaction R01512 (M4V62_31685), as in step 7 of module M00001.

## Further reactions
- Acetyl-CoA => Malonyl-CoA. ATP + Acetyl-CoA + HCO3- <=> ADP + Orthophosphate + Malonyl-CoA (R00742, EC 6.4.1.2). Catalysed by acetyl-CoA/propionyl-CoA/long-chain acyl-CoA carboxylase, biotin carboxylase, biotin carboxyl carrier protein: M4V62_17105.
- 3-Hydroxypropionyl-CoA => Propenoyl-CoA. 3-Hydroxypropionyl-CoA <=> Propenoyl-CoA + H2O (R03045, EC 4.2.1.17). Catalysed by 3-hydroxyacyl-CoA dehydrogenase / enoyl-CoA hydratase / 3-hydroxybutyryl-CoA epimerase: M4V62_07810.
- Crotonoyl-CoA <=> (S)-3-Hydroxybutanoyl-CoA. (S)-3-Hydroxybutanoyl-CoA <=> Crotonoyl-CoA + H2O (R03026, EC 4.2.1.17). Catalysed by 3-hydroxyacyl-CoA dehydrogenase / enoyl-CoA hydratase / 3-hydroxybutyryl-CoA epimerase: M4V62_07810.
- (S)-3-Hydroxybutanoyl-CoA <=> Acetoacetyl-CoA. (S)-3-Hydroxybutanoyl-CoA + NAD+ <=> Acetoacetyl-CoA + NADH + H+ (R01975, EC 1.1.1.35). Catalysed by 3-hydroxyacyl-CoA dehydrogenase / enoyl-CoA hydratase / 3-hydroxybutyryl-CoA epimerase: M4V62_07810.
- Acetoacetyl-CoA <=> Acetyl-CoA. 2 Acetyl-CoA <=> CoA + Acetoacetyl-CoA (R00238, EC 2.3.1.9). Catalysed by acetyl-CoA C-acetyltransferase: M4V62_07815, M4V62_08210, M4V62_14720, M4V62_19275, M4V62_25150, M4V62_29205, M4V62_38045.
- (2S)-Ethylmalonyl-CoA <=> (2R)-Ethylmalonyl-CoA (R09979, EC 5.1.99.1). Catalysed by methylmalonyl-CoA/ethylmalonyl-CoA epimerase: mce.
- (2R)-Ethylmalonyl-CoA <=> (2S)-Methylsuccinyl-CoA (R09292, EC 5.4.99.63). Catalysed by ethylmalonyl-CoA mutase: M4V62_09170.
- (S)-Malate <=> Pyruvate. (S)-Malate + NAD+ <=> Pyruvate + CO2 + NADH + H+ (R00214, EC 1.1.1.38). Catalysed by malate dehydrogenase (oxaloacetate-decarboxylating): M4V62_15230, M4V62_26000.
- Acetate => Acetyl-CoA. ATP + Acetate + CoA <=> AMP + Diphosphate + Acetyl-CoA (R00235, EC 6.2.1.1). Catalysed by acetyl-CoA synthetase: M4V62_06640, M4V62_10300, acs (M4V62_20370).
- 10-Formyltetrahydrofolate => 5,10-Methenyltetrahydrofolate. 5,10-Methenyltetrahydrofolate + H2O <=> 10-Formyltetrahydrofolate + H+ (R01655, EC 3.5.4.9). Catalysed by methylenetetrahydrofolate dehydrogenase (NADP+) / methenyltetrahydrofolate cyclohydrolase: M4V62_17780, M4V62_39145.
- 5,10-Methenyltetrahydrofolate => 5,10-Methylenetetrahydrofolate. 5,10-Methylenetetrahydrofolate + NADP+ <=> 5,10-Methenyltetrahydrofolate + NADPH (R01220, EC 1.5.1.5). Catalysed by methylenetetrahydrofolate dehydrogenase (NADP+) / methenyltetrahydrofolate cyclohydrolase: M4V62_17780, M4V62_39145.
- 5,10-Methylenetetrahydrofolate => 5-Methyltetrahydrofolate. 5-Methyltetrahydrofolate + NAD+ <=> 5,10-Methylenetetrahydrofolate + NADH + H+ (R07168, EC 1.5.1.54). Catalysed by methylenetetrahydrofolate reductase (NADH): metF (M4V62_30575).
- 3-Oxopropanoate => Acetyl-CoA. 3-Oxopropanoate + CoA + NAD+ <=> Acetyl-CoA + CO2 + NADH + H+ (R00705, EC 1.2.1.18, 1.2.1.27). Catalysed by malonate-semialdehyde dehydrogenase (acetylating) / methylmalonate-semialdehyde dehydrogenase: M4V62_05210, mmsA (M4V62_27190).
- 3-Oxopropanoate => Acetyl-CoA. 3-Oxopropanoate + CoA + NADP+ <=> Acetyl-CoA + CO2 + NADPH + H+ (R00706, EC 1.2.1.18). Catalysed by malonate-semialdehyde dehydrogenase (acetylating) / methylmalonate-semialdehyde dehydrogenase: M4V62_05210, mmsA.
- O-Acetyl-L-serine + Hydrogen sulfide => L-Cysteine. O-Acetyl-L-serine + Hydrogen sulfide <=> L-Cysteine + Acetate (R00897, EC 2.5.1.47). Catalysed by cysteine synthase: M4V62_11095, M4V62_37015, M4V62_40730.
- D-Ribose 5-phosphate <=> 5-Phospho-alpha-D-ribose 1-diphosphate. ATP + D-Ribose 5-phosphate <=> AMP + 5-Phospho-alpha-D-ribose 1-diphosphate (R01049, EC 2.7.6.1). Catalysed by ribose-phosphate pyrophosphokinase: M4V62_24915.
- 2-Oxoglutarate <=> L-Glutamate. L-Glutamate + NADP+ + H2O <=> 2-Oxoglutarate + Ammonia + NADPH + H+ (R00248, EC 1.4.1.3). Catalysed by glutamate dehydrogenase (NAD(P)+): M4V62_07550.
- L-Glutamate => L-threo-3-Methylaspartate. L-threo-3-Methylaspartate <=> L-Glutamate (R00262, EC 5.4.99.1). Catalysed by methylaspartate mutase sigma subunit: M4V62_06655; methylaspartate mutase epsilon subunit: M4V62_06650.
- (Z)-But-2-ene-1,2,3-tricarboxylate <=> (2S,3R)-3-Hydroxybutane-1,2,3-tricarboxylate. (2S,3R)-3-Hydroxybutane-1,2,3-tricarboxylate <=> (Z)-But-2-ene-1,2,3-tricarboxylate + H2O (R04425, EC 4.2.1.99). Catalysed by aconitate hydratase A / 2-methylisocitrate dehydratase: acnA.
- Pyruvate => Acetyl-CoA. Pyruvate + CoA + NAD+ <=> Acetyl-CoA + CO2 + NADH + H+ (R00209, EC 1.2.1.104). Catalysed by pyruvate dehydrogenase E1 component: aceE (M4V62_28980), aceE (M4V62_30155); dihydrolipoyl dehydrogenase: lpdA; pyruvate dehydrogenase E2 component (dihydrolipoyllysine-residue acetyltransferase): sucB (M4V62_30165), M4V62_31455.
- Crotonoyl-CoA => Butanoyl-CoA. Butanoyl-CoA + NAD+ <=> Crotonoyl-CoA + NADH + H+ (R01171, EC 1.3.1.44). Catalysed by enoyl-[acyl-carrier protein] reductase / trans-2-enoyl-CoA reductase (NAD+): fabV (M4V62_00530).
- Crotonoyl-CoA => Butanoyl-CoA. Butanoyl-CoA + NADP+ <=> Crotonoyl-CoA + NADPH + H+ (R09738, EC 1.3.1.86). Catalysed by crotonyl-CoA reductase: ccrA (M4V62_00785), ccrA (M4V62_09165), ccrA (M4V62_38690).
- (S)-3-Hydroxybutanoyl-CoA <=> Acetoacetyl-CoA. (S)-3-Hydroxybutanoyl-CoA + NADP+ <=> Acetoacetyl-CoA + NADPH + H+ (R01976, EC 1.1.1.157). Catalysed by 3-hydroxybutyryl-CoA dehydrogenase: M4V62_00790, M4V62_05230, M4V62_09155, M4V62_14795, M4V62_21295, M4V62_34080, M4V62_43335.
- 2-Oxoglutarate => Succinyl-CoA. 2-Oxoglutarate + CoA + NAD+ <=> Succinyl-CoA + CO2 + NADH + H+ (R08549, EC 1.2.1.105). Catalysed by dihydrolipoyl dehydrogenase: lpdA; multifunctional 2-oxoglutarate metabolism enzyme: M4V62_15175.
- alpha-D-Glucose 6-phosphate <=> beta-D-Fructose 6-phosphate (R02740, EC 5.3.1.9). Catalysed by glucose-6-phosphate isomerase: pgi.
- L-Serine => Ammonia + Pyruvate. L-Serine <=> Pyruvate + Ammonia (R00220, EC 4.3.1.17, 4.3.1.19). Catalysed by L-serine dehydratase: M4V62_14185; threonine dehydratase: ilvA (M4V62_16900).
- Ammonia => Carbamoyl phosphate. ATP + Ammonia + HCO3- <=> ADP + Carbamoyl phosphate + H2O (R00150, EC 2.7.2.2). Catalysed by carbamate kinase: M4V62_37190.
- Formate => CO2. Formate + NAD+ <=> H+ + CO2 + NADH (R00519, EC 1.17.1.9). Catalysed by formate dehydrogenase subunit gamma: M4V62_33420.
- D-Gluconic acid => 6-Phospho-D-gluconate. ATP + D-Gluconic acid <=> ADP + 6-Phospho-D-gluconate (R01737, EC 2.7.1.12). Catalysed by gluconokinase: M4V62_33430.
- Formaldehyde => Formate. S-(Hydroxymethyl)glutathione + NAD+ <=> S-Formylglutathione + NADH + H+ (R06983, EC 1.1.1.284). Catalysed by S-(hydroxymethyl)glutathione dehydrogenase / alcohol dehydrogenase: M4V62_29385, M4V62_33225.
- D-Glucono-1,5-lactone => D-Gluconic acid. D-Glucono-1,5-lactone + H2O <=> D-Gluconic acid (R01519, EC 3.1.1.17). Catalysed by gluconolactonase: M4V62_17525.

## Modules complete in this genome
- Serine biosynthesis, glycerate-3P => serine (M00020)
- Citrate cycle, first carbon oxidation, oxaloacetate => 2-oxoglutarate (M00010)
- Citrate cycle, second carbon oxidation, 2-oxoglutarate => oxaloacetate (M00011)
- Glyoxylate cycle (M00012)
- Glycolysis, core module involving three-carbon compounds (M00002)
- Pentose phosphate pathway (Pentose phosphate cycle) (M00004)
- PRPP biosynthesis, ribose-5P => PRPP (M00005)
- Pentose phosphate pathway, oxidative phase, glucose-6P => ribulose-5P (M00006)
- Glycolysis (Embden-Meyerhof pathway), glucose => pyruvate (M00001)
- Pentose phosphate pathway, non-oxidative phase, fructose-6P => ribose-5P (M00007)
- Citrate cycle (TCA cycle, Krebs cycle) (M00009)
- Propanoyl-CoA metabolism, propanoyl-CoA => succinyl-CoA (M00741)
- Glycine cleavage system (M00621)
- Phosphate acetyltransferase-acetate kinase pathway, acetyl-CoA => acetate (M00579)
- CAM (Crassulacean acid metabolism), dark (M00168)
- Pyruvate oxidation, pyruvate => acetyl-CoA (M00307)
